Xfm1158 (MetExplore/met4j): Methionine Metabolism
Organism: an organism or community that the file does not name
12 reactions and 10 genes.

- H2O + O Phospho L serine -> L_Serine + Phosphate in the cytosol. phosphoserine phosphatase L serine (EC 3.1.3.3), encoded by No_Assignment.
- L_Homocysteine + 5_Methyltetrahydrofolate -> proton + 5 6 7 8 Tetrahydrofolate + L_Methionine in the cytosol. methionine_synthase (EC 2.1.1.13), encoded by XFCFBP8418_020760.
- L_Glutamine + 2-keto-4-methylthiobutyrate <-> 2-Oxoglutaramate + L_Methionine in the cytosol. 2KMBT, encoded by XFCFBP8418_005040.
- 2-Oxoglutaramate + H2O <-> Ammonium + 2_Oxoglutarate in the cytosol. OXOGAH (EC 3.5.1.111), encoded by XFCFBP8418_005030.
- H2O + ATP + L_Methionine -> Diphosphate + S Adenosyl L methionine + Phosphate in the cytosol. methionine_adenosyltransferase (EC 2.5.1.6), encoded by XFCFBP8418_007840.
- Hydrogen_peroxide + L_Methionine -> L methionine R sulfoxide + H2O in the cytosol. methionine oxidation 2 spontaneous, spontaneous (no gene).
- L methionine R sulfoxide + Reduced_thioredoxin -> H2O + Oxidized_thioredoxin + L_Methionine in the cytosol. L methionine R sulfoxide reductase (EC 1.8.4.14), encoded by XFCFBP8418_010720 and XFCFBP8418_013260.
- Hydrogen_peroxide + L_Methionine -> H2O + L Methionine Sulfoxide in the cytosol. methionine oxidation spontaneous, spontaneous (no gene).
- Reduced_thioredoxin + L Methionine Sulfoxide -> H2O + Oxidized_thioredoxin + L_Methionine in the cytosol. L methionine S oxide reductase (EC 1.8.4.13), encoded by XFCFBP8418_000660 and XFCFBP8418_013260.
- L_Cysteine + O-Succinyl-L-homoserine -> proton + L_Cystathionine + Succinate in the cytosol. SHSL1r (EC 2.5.1.48), encoded by XFCFBP8418_010590.
- Acetyl_CoA + L_Homoserine <-> O Acetyl L homoserine + Coenzyme_A in the cytosol. homoserine O trans acetylase (EC 2.3.1.31), encoded by XFCFBP8418_005140.
- H2O + Dioxygen + 2,3-diketo-5-methylthio-1-phosphopentane -> 2 proton + Phosphate + Formate + 2-keto-4-methylthiobutyrate in the cytosol. 2,3-diketo-5-methylthio-1-phosphopentane degradation reaction, encoded by No_Assignment.